Cardiolipin Biosynthesis CL(16:1(9Z)/16:1(9Z)/18:1(9Z)/22:5(4Z,7Z,10Z,13Z,16Z)) (SMP0093020, PW094041)

Organism: Rattus norvegicus
Category: Metabolic

Reactions and transport
1. NADH + Dihydroxyacetone phosphate + Hydrogen Ion => NAD + Glycerol 3-phosphate; catalysed by Glycerol-3-phosphate dehydrogenase [NAD(+)], cytoplasmic (Gpd1l)
2. Palmitoleyl-CoA + Glycerol 3-phosphate => Coenzyme A + LPA(16:1(9Z)/0:0); catalysed by Glycerol-3-phosphate acyltransferase 2, mitochondrial (Gpat2)
3. LPA(16:1(9Z)/0:0) + Palmitoleyl-CoA => Coenzyme A + PA(16:1(9Z)/16:1(9Z)); catalysed by 1-acylglycerol-3-phosphate O-acyltransferase 1
4. Transport: PA(16:1(9Z)/16:1(9Z)) [Mitochondrial Outer Membrane] => PA(16:1(9Z)/16:1(9Z)) [Mitochondrial Inner Membrane]
5. Cytidine triphosphate + PA(16:1(9Z)/16:1(9Z)) => CDP-DG(16:1(9Z)/16:1(9Z)) + Pyrophosphate; catalysed by Phosphatidate cytidylyltransferase (Cds2); EC 2.7.7.41
6. CDP-DG(16:1(9Z)/16:1(9Z)) + Glycerol 3-phosphate => Cytidine monophosphate + PGP(16:1(9Z)/16:1(9Z)); catalysed by CDP-diacylglycerol--glycerol-3-phosphate 3-phosphatidyltransferase (Pgs1); EC 2.7.8.5
7. PGP(16:1(9Z)/16:1(9Z)) + Water => PG(16:1(9Z)/16:1(9Z)) + Phosphate; catalysed by Phosphatidylglycerophosphatase and protein-tyrosine phosphatase 1 (Ptpmt1)
8. CDP-DG(18:1(9Z)/22:5(4Z,7Z,10Z,13Z,16Z)) + PG(16:1(9Z)/16:1(9Z)) => Cytidine monophosphate + CL(16:1(9Z)/16:1(9Z)/18:1(9Z)/22:5(4Z,7Z,10Z,13Z,16Z)); catalysed by Cardiolipin synthase (CMP-forming) (Crls1)

Linked pathways
Glycolysis via Dihydroxyacetone phosphate

Proteins
Phosphatidate cytidylyltransferase (Cds2, G3V8W2); Phosphatidylglycerophosphatase and protein-tyrosine phosphatase 1 (Ptpmt1, G3V7B6); CDP-diacylglycerol--glycerol-3-phosphate 3-phosphatidyltransferase (Pgs1, D4A5W8); Cardiolipin synthase (CMP-forming) (Crls1, Q5U2V5); Glycerol-3-phosphate dehydrogenase [NAD(+)] (Gpd1l, D3ZAP9); Glycerol-3-phosphate acyltransferase 2, mitochondrial (Gpat2, D3ZI76); 1-acylglycerol-3-phosphate O-acyltransferase 1

Metabolites
CDP-DG(16:1(9Z)/16:1(9Z)); CDP-DG(18:1(9Z)/22:5(4Z,7Z,10Z,13Z,16Z)); CL(16:1(9Z)/16:1(9Z)/18:1(9Z)/22:5(4Z,7Z,10Z,13Z,16Z)); Coenzyme A; Cytidine monophosphate; Cytidine triphosphate; Dihydroxyacetone phosphate; Glycerol 3-phosphate; Hydrogen Ion; LPA(16:1(9Z)/0:0); NAD; NADH; PA(16:1(9Z)/16:1(9Z)); PG(16:1(9Z)/16:1(9Z)); PGP(16:1(9Z)/16:1(9Z)); Palmitoleyl-CoA; Phosphate; Pyrophosphate; Water

Description
Cardiolipin (CL) is an important component of the inner mitochondrial membrane where it constitutes about 20% of the total lipid composition. It is essential for the optimal function of numerous enzymes that are involved in mitochondrial energy metabolism (Wikipedia). Cardiolipin biosynthesis occurs mainly in the mitochondria, but there also exists an alternative synthesis route for CDP-diacylglycerol that takes place in the endoplasmic reticulum. This second route may supplement this pathway. All membrane-localized enzymes are coloured dark green in the image. First, dihydroxyacetone phosphate (or glycerone phosphate) from glycolysis is used by the cytosolic enzyme glycerol-3-phosphate dehydrogenase [NAD(+)] to synthesize sn-glycerol 3-phosphate. Second, the mitochondrial outer membrane enzyme glycerol-3-phosphate acyltransferase esterifies an acyl-group to the sn-1 position of sn-glycerol 3-phosphate to form 1-acyl-sn-glycerol 3-phosphate (lysophosphatidic acid or LPA). Third, the enzyme 1-acyl-sn-glycerol-3-phosphate acyltransferase converts LPA into phosphatidic acid (PA or 1,2-diacyl-sn-glycerol 3-phosphate) by esterifying an acyl-group to the sn-2 position of the glycerol backbone. PA is then transferred to the inner mitochondrial membrane to continue cardiolipin synthesis. Fourth, magnesium-dependent phosphatidate cytidylyltransferase catalyzes the conversion of PA into CDP-diacylglycerol. Fifth, CDP-diacylglycerol--glycerol-3-phosphate 3-phosphatidyltransferase synthesizes phosphatidylglycerophosphate (PGP). Sixth, phosphatidylglycerophosphatase and protein-tyrosine phosphatase dephosphorylates PGP to form phosphatidylglycerol (PG). Last, cardiolipin synthase catalyzes the synthesis of cardiolipin by transferring a phosphatidyl group from a second CDP-diacylglycerol to PG. It requires a divalent metal cation cofactor.